Organism: Rattus norvegicus
Category: Metabolic
Propagated by homology from PW016144

## Summary
Phosphatidylethanolamines (PE) are a class of phospholipids that incorporate a phosphoric acid headgroup into a diacylglycerol backbone. They are the second most abundant phospholipid in eukaryotic cell membranes, and contrary to phosphatidylcholine, it is concentrated with phosphatidylserine in the cell membrane's inner leaflet. In the visualization, all enzymes that are dark green in colour are membrane-localized. The first pathway synthesizes phosphatidylethanolamine from ethanolamine via the Kennedy pathway. First, the cytosol-localized enzyme choline/ethanolamine kinase catalyzes the conversion of choline into phosphocholine. Second, choline-phosphate cytidylyltransferase, localized to the endoplasmic reticulum membrane, catalyzes the conversion of phosphocholine to CDP-choline. Last, choline/ethanolaminephosphotransferase catalyzes phosphatidylcholine biosynthesis from CDP-choline. It requires either magnesium or manganese ions as cofactors. Phosphatidylethanolamine is also synthesized from phosphatidylserine at the mitochondrial inner membrane by phosphatidylserine decarboxylase. Phosphatidylserine, itself, is synthesized using a base-exchange reaction with phosphatidylcholine. This reaction is catalyzed by phosphatidylserine synthase which is located in the endoplasmic reticulum membrane.

## Steps
1. PC(18:1(9Z)/20:2(11Z,14Z)) + L-Serine => Choline + PS(18:1(9Z)/20:2(11Z,14Z)); enzyme: Phosphatidylserine synthase 1 (Ptdss1); EC 2.7.8.-
2. Transport: PS(18:1(9Z)/20:2(11Z,14Z)) [Endoplasmic Reticulum Membrane] => PS(18:1(9Z)/20:2(11Z,14Z)) [Mitochondrial Inner Membrane]
3. PS(18:1(9Z)/20:2(11Z,14Z)) => PE(18:1(9Z)/20:2(11Z,14Z)) + Carbon dioxide; enzyme: Phosphatidylserine decarboxylase proenzyme, mitochondrial (Pisd)
4. Transport: PE(18:1(9Z)/20:2(11Z,14Z)) [Endoplasmic Reticulum Membrane] => PE(18:1(9Z)/20:2(11Z,14Z)) [Mitochondrial Inner Membrane]
5. Ethanolamine + Adenosine triphosphate => Adenosine diphosphate + Hydrogen Ion + O-Phosphoethanolamine; enzyme: Choline/ethanolamine kinase (Chka); EC 2.7.1.82
6. Cytidine triphosphate + O-Phosphoethanolamine => CDP-Ethanolamine + Pyrophosphate; enzyme: Ethanolamine-phosphate cytidylyltransferase (Pcyt2); EC 2.7.7.14
7. CDP-Ethanolamine + DG(18:1(9Z)/20:2(11Z,14Z)/0:0) => Cytidine monophosphate + PE(18:1(9Z)/20:2(11Z,14Z)); enzyme: Cholinephosphotransferase 1 (Chpt1)

## Linked pathways
Phosphatidylcholine Biosynthesis via PC(18:1(9Z)/20:2(11Z,14Z))

## Proteins
Phosphatidylserine decarboxylase proenzyme, mitochondrial (Pisd, D3ZAW2); Phosphatidylserine synthase 1 (Ptdss1, Q5PQL5); Ethanolamine-phosphate cytidylyltransferase (Pcyt2, O88637); Choline kinase alpha (Chka, Q01134); Cholinephosphotransferase 1 (Chpt1, Q66H21)

## Metabolites
Adenosine diphosphate; Adenosine triphosphate; CDP-Ethanolamine; Carbon dioxide; Choline; Cytidine monophosphate; Cytidine triphosphate; DG(18:1(9Z)/20:2(11Z,14Z)/0:0); Ethanolamine; Hydrogen Ion; L-Serine; O-Phosphoethanolamine; PC(18:1(9Z)/20:2(11Z,14Z)); PE(18:1(9Z)/20:2(11Z,14Z)); PS(18:1(9Z)/20:2(11Z,14Z)); Pyrophosphate

Pathway: Phosphatidylethanolamine Biosynthesis PE(18:1(9Z)/20:2(11Z,14Z)) (SMP0087669, PW088688)